A KEGG organism pathway
Organism: Escherichia coli O55:H7 RM12579 (EPEC) (Prokaryotes > Bacteria > Enterobacteria > Escherichia)
Projected from a reference pathway through KEGG orthologs, so not all of it need apply to this organism.

[Reactions]
- L-Methionine => S-Adenosyl-L-methionine. Orthophosphate + Diphosphate + S-Adenosyl-L-methionine <=> ATP + L-Methionine + H2O (R00177, EC 2.5.1.6). Catalysed by S-adenosylmethionine synthetase: ECO55CA74_17165.
- cis-beta-D-Glucosyl-2-hydroxycinnamate => cis-2-Hydroxycinnamate. cis-beta-D-Glucosyl-2-hydroxycinnamate + H2O <=> cis-2-Hydroxycinnamate + D-Glucose (R04998, EC 3.2.1.21). Catalysed by beta-glucosidase: ECO55CA74_13200.
- 3-Dehydroshikimate => 3,5-Dehydroshikimate. 3-Dehydroshikimate + NADP+ <=> 3,5-Dehydroshikimate + NADPH + H+ (R12885, EC 1.1.1.25). Catalysed by shikimate dehydrogenase: aroE (ECO55CA74_19075).

[Compounds on the reference map, across all species]
S-Adenosyl-L-methionine; Acetyl-CoA; Oxaloacetate; L-Aspartate; L-Methionine; Phosphoenolpyruvate; L-Tryptophan; L-Phenylalanine; L-Tyrosine; Malonyl-CoA; Anthranilate; Agmatine; p-Coumaroyl-CoA; Chorismate; Prephenate; Caffeoyl-CoA; Geranylgeranyl diphosphate; Feruloyl-CoA; trans-Cinnamate; trans,trans-Farnesyl diphosphate; Indole; Shikimate; Coniferyl alcohol; Squalene; Bergaptol; Xanthotoxol; (S)-2,3-Epoxysqualene; 1-O-Galloyl-beta-D-glucose; 3-(2-Hydroxyphenyl)propanoate; Gallate; Scopolin; Bergapten; Scopoletin; trans-2-Hydroxycinnamate; Xanthotoxin; Isopimpinellin; Dihydrocoumarin; 3-Dehydroshikimate; 5-Hydroxyxanthotoxin; Indoleglycerol phosphate; p-Coumaroylagmatine; Pentagalloylglucose; DIMBOA-glucoside; trans-beta-D-Glucosyl-2-hydroxycinnamate; Nicotianamine; (+)-Pinoresinol; cis-2-Hydroxycinnamate; cis-beta-D-Glucosyl-2-hydroxycinnamate; Coumarin; Zeaxanthin; Dronabinol; Cannabidiol; Gramine; Hordatine A; Hordatine B; Crocetin; Crocin; beta-Amyrin; Echinocystic acid; Ginsenoside Rg1; Quillaic acid; Angelicin; Esculetin; Fraxetin; Marmesin; Psoralen; Scoparone; Umbelliferone; Deoxypodophyllotoxin; Dihydroanhydropodorhizol; Lariciresinol; Matairesinol; Cannabidiolic acid; Podophyllotoxin; 3-Hydroxyindolin-2-one; Indolin-2-one; 2'-Deoxymugineic acid; 3''-Deamino-3''-oxonicotianamine; Mugineic acid; 3-Epihydroxymugineic acid; 3-Epihydroxy-2'-deoxymugineic acid; HBOA; DIBOA; DIBOA-glucoside; Picrocrocin; Safranal; Oleanolic acid; trans-Crocetin (beta-D-glucosyl) (beta-D-gentibiosyl) ester; TRIBOA-glucoside; Isoscopoletin; Osthenol; Demethylsuberosin; Secoisolariciresinol; Feruloylagmatine; (+)-Columbianetin; Crocetin dialdehyde; (3S)-3-Hydroxycyclocitral; Dammarenediol-II; beta-D-Glucosyl crocetin; Bis(beta-D-glucosyl) crocetin; beta-D-Gentiobiosyl crocetin; Cannabigerolate; 3,5,7-Trioxododecanoyl-CoA; 2,4-Dihydroxy-6-pentylbenzoate; (-)-Lariciresinol; (-)-Pinoresinol; (+)-Secoisolariciresinol; Ginsenoside Rb1; Protopanaxadiol; Protopanaxatriol; Ginsenoside Rd; Ginsenoside Rg3; Ginsenoside F2; Ginsenoside F1; beta-Citraurin; Bursehernin; (-)-5'-Demethylyatein; Pluviatolide; 6-Hydroxyferuloyl-CoA; 3-(Aminomethyl)indole; (1H-Indol-3-yl)-N-methylmethanamine; Delta9-Tetrahydrocannabinolate; Sideretin; 2,4-Dihydroxycinnamoyl-CoA; Ginsenoside C-K; (20S)-Ginsenoside Rh2; Ginsenoside Rh1; Bergamottin; Epoxybergamottin; 6',7'-Dihydroxybergamottin; 3,5-Dehydroshikimate; 5,8-Dihydroxypsoralen; 8-Hydroxybergapten; 6,7,8-Trihydroxycoumarin; Quillaic acid 3-O-beta-D-glucuronide; Quillaic acid 3-O-beta-D-galactosyl-1,2-beta-D-glucuronide; Quillaic acid 3-O-beta-D-xylosyl-1,3-(beta-D-galactosyl-1,2)-beta-D-glucuronide; Quillaic acid 3-O-alpha-L-rhamnosyl-1,3-(beta-D-galactosyl-1,2)-beta-D-glucuronide; Quillaic acid 3-O-beta-D-xylosyl-1,3-(beta-D-galactosyl-1,2)-beta-D-glucuronide-28-O-beta-D-fucoside; Quillaic acid 3-O-alpha-L-rhamnosyl-1,3-(beta-D-galactosyl-1,2)-beta-D-glucuronide-28-O-beta-D-fucoside; Quillaic acid 3-O-beta-D-xylosyl-1,3-(beta-D-galactosyl-1,2)-beta-D-glucuronide-28-O-alpha-L-rhamnosyl-1,2-beta-D-fucoside; Quillaic acid 3-O-alpha-L-rhamnosyl-1,3-(beta-D-galactosyl-1,2)-beta-D-glucuronide-28-O-alpha-L-rhamnosyl-1,2-beta-D-fucoside; Quillaic acid 3-O-beta-D-xylosyl-1,3-(beta-D-galactosyl-1,2)-beta-D-glucuronide-28-O-beta-D-xylosyl-1,4-alpha-L-rhamnosyl-1,2-beta-D-fucoside; Quillaic acid 3-O-alpha-L-rhamnosyl-1,3-(beta-D-galactosyl-1,2)-beta-D-glucuronide-28-O-beta-D-xylosyl-1,4-alpha-L-rhamnosyl-1,2-beta-D-fucoside; Quillaic acid 3-O-beta-D-xylosyl-1,3-(beta-D-galactosyl-1,2)-beta-D-glucuronide-28-O-beta-D-xylosyl-1,3-beta-D-xylosyl-1,4-alpha-L-rhamnosyl-1,2-beta-D-fucoside; Quillaic acid 3-O-alpha-L-rhamnosyl-1,3-(beta-D-galactosyl-1,2)-beta-D-glucuronide-28-O-beta-D-xylosyl-1,3-beta-D-xylosyl-1,4-alpha-L-rhamnosyl-1,2-beta-D-fucoside; Quillaic acid 3-O-beta-D-xylosyl-1,3-(beta-D-galactosyl-1,2)-beta-D-glucuronide-28-O-beta-D-apiosyl-1,3-beta-D-xylosyl-1,4-alpha-L-rhamnosyl-1,2-beta-D-fucoside; Quillaic acid 3-O-alpha-L-rhamnosyl-1,3-(beta-D-galactosyl-1,2)-beta-D-glucuronide-28-O-beta-D-apiosyl-1,3-beta-D-xylosyl-1,4-alpha-L-rhamnosyl-1,2-beta-D-fucoside; Quillaic acid 3-O-beta-D-xylosyl-1,3-(beta-D-galactosyl-1,2)-beta-D-glucuronide 28-O-beta-D-apiosyl-1,3-beta-D-xylosyl-1,4-(beta-D-glucosyl-1,3)-alpha-L-rhamnosyl-1,2-(alpha-L-rhamnosyl-1,3)-4-O-acetyl-beta-D-fucoside

Name of this pathway: Biosynthesis of various plant secondary metabolites - Escherichia coli O55:H7 RM12579 (EPEC)
KEGG pathway elr00999
Class: Metabolism > Biosynthesis of other secondary metabolites

[Related pathways]
- Glycolysis / Gluconeogenesis; Citrate cycle (TCA cycle); Cysteine and methionine metabolism; Phenylalanine, tyrosine and tryptophan biosynthesis; Terpenoid backbone biosynthesis
